iCHO3K_cho_prod_generic_unblocked (LewisLabUCSD/iCHO3K): Methionine and cysteine metabolism
Organism: an organism or community that the file does not name
12 reactions and 19 genes.
The model file names no subsystems; reactions are grouped by the subsystem or pathway that their identifiers have in BiGG, VMH, KEGG or MetaCyc, so a group may be only a fragment of its pathway.

1. Hypotaurine Oxidase, Extracellular (HYPTROXe)
   2 hypotaurine; 2-aminoethanesulfinic acid + o2 -> 2 taurine c2h7no3s  (extracellular space)

2. 3-Mercaptolactate:NAD+ oxidoreductase (MCLOR)
   3-mercaptolactate + nicotinamide adenine dinucleotide <-> proton + mercaptopyruvate + nicotinamide adenine dinucleotide - reduced  (cytosol)
   Genes: (100689064 or 100770821) and 100770347 and 100751672

3. Sulfite:oxygen oxidoreductase Sulfur metabolism EC:1.8.3.1 (r0142)
   h2o + o2 + sulfite -> hydrogen peroxide + sulfate  (mitochondrion)
   Genes: 100768542

4. RE3009 (RE3009C)
   3'-phosphoadenosine 5'-phosphosulfate; (2r,3s,4r,5r)-5-(6-amino-9h-purin-9-yl)-4-hydroxy-2-({[(sulfonatooxy)phosphinato]oxy}methyl)oxolan-3-yl phosphate + reduced thioredoxin -> 2 proton + adenosine 3',5'-bismonophosphate + sulfite + oxidized thioredoxin  (cytosol)
   Genes: 100753375

5. Formation of sulfocysteine (SFCYSc)
   l-cysteine + proton + sulfite <-> s-sulfo-l-cysteine  (cytosol)

6. L-serine ammonia-lyase (r0060)
   l-serine -> ammonium + pyruvate  (cytosol)
   Genes: 100768948 or 100769224

7. cystathionine beta-synthase (r0210)
   hydrosulfide + proton + l-serine -> l-cysteine + h2o  (cytosol)
   Genes: 100762141

8. NADPH:CoA-glutathione oxidoreductase EC:1.8.1.9 (r0027), EC 1.8.1.10
   nicotinamide adenine dinucleotide phosphate + 2 l-cysteine <-> proton + nicotinamide adenine dinucleotide phosphate - reduced + l-cystine  (cytosol)
   Genes: 100771594 or 100770343

9. Putrescine:oxygen oxidoreductase (deaminating) (r0281), EC 1.4.3.10, 1.4.3.22, 1.4.3.6
   h2o + o2 + putrescine -> 4-aminobutanal + hydrogen peroxide + ammonium  (extracellular space)
   Genes: 100771382 or 100763954

10. adenosylhomocysteinase (AHC)
   s-adenosyl-l-homocysteine + h2o <-> adenosine + l-homocysteine  (cytosol)
   Genes: 100750969 or 100767631 or 100754476

11. Histamine N-Methyltransferase (HMR_3915)
   s-adenosyl-l-methionine + 5,6,7,8-tetrahydrofolate -> 5-methyltetrahydrofolate + s-adenosyl-l-homocysteine  (cytosol)
   Genes: 100761300

12. S-Adenosyl-L-Methionine:Sarcosine N-Methyltransferase (HMR_4701)
   s-adenosyl-l-homocysteine + n,n-dimethylglycine + proton -> s-adenosyl-l-methionine + sarcosine c3h7no2  (cytosol)
   Genes: 100761121 or 100759503

Genes: 100750969, 100767631, 100754476, 100761300, 100761121, 100759503, 100689064, 100770821, 100770347, 100751672, 100771594, 100770343, 100768542, 100753375, 100768948, 100769224, 100762141, 100771382, 100763954